KBase model GCF_000018105.1: Glycerolipid metabolism
Organism: Acaryochloris marina MBIC11017
4 reactions and 8 genes.
The model file names no subsystems; reactions are grouped by the subsystem or pathway that their identifiers have in BiGG, VMH, KEGG or MetaCyc, so a group may be only a fragment of its pathway.

reaction | equation | compartment | EC | gene rule | PMID
glycerol:NAD+ 2-oxidoreductase | NAD + Glycerol ⇌ NADH + H+ + Glycerone | cytosol | 1.1.1.6 | AM1_RS16195 | -
ATP:glycerol 3-phosphotransferase | ATP + Glycerol ⇌ ADP + H+ + Glycerol-3-phosphate | cytosol | 2.7.1.30 | AM1_RS07525 | -
Glycerol:NAD+ oxidoreductase | NAD + Glycerol ⇌ NADH + H+ + D-Glyceraldehyde | cytosol | 1.1.1.-, 1.1.1.1, 1.1.1.21 | AM1_RS21845 and AM1_RS01920 and AM1_RS34015 and AM1_RS05950 | -
D-Glyceraldehyde:NAD+ oxidoreductase | H2O + NAD + D-Glyceraldehyde → NADH + 2 H+ + Glycerate | cytosol | 1.2.1.3 | AM1_RS05955 and AM1_RS14130 | -

Genes: AM1_RS16195, AM1_RS07525, AM1_RS21845, AM1_RS01920, AM1_RS34015, AM1_RS05950, AM1_RS05955, AM1_RS14130